Terpenoid backbone biosynthesis in Lactococcus lactis subsp. lactis Il1403
Subsystem of Lactococcus lactis subsp. lactis Il1403 (ModelSEED/ProjectNotebooks), a genome-scale metabolic model of Lactococcus lactis subsp. lactis Il1403. It holds 8 reactions and 7 genes.
The model file names no subsystems; reactions are grouped by the subsystem or pathway that their identifiers have in BiGG, VMH, KEGG or MetaCyc, so a group may be only a fragment of its pathway.

- 2 NADPH + HMG-CoA + 2 H+ → Mevalonic acid + 2 NADP + CoA in the cytosol. (R)-Mevalonate:NADP+ oxidoreductase (CoA acylating) (EC 1.1.1.34), encoded by peg_1612.
- Mevalonic acid + ATP → ADP + 5-phosphomevalonate in the cytosol. ATP:(R)-mevalonate 5-phosphotransferase (EC 2.7.1.36), encoded by peg_412.
- 5-phosphomevalonate + ATP → ADP + 5-diphosphomevalonate in the cytosol. ATP:(R)-5-phosphomevalonate phosphotransferase (EC 2.7.4.2), encoded by peg_414.
- ATP + 5-diphosphomevalonate → ADP + CO2 + Isopentenyldiphosphate + Phosphate in the cytosol. ATP:(R)-5-diphosphomevalonate carboxy-lyase (dehydrating) (EC 4.1.1.33), encoded by peg_413.
- Isopentenyldiphosphate ⇌ DMAPP in the cytosol. Isopentenyl-diphosphate delta3-delta2-isomerase (EC 5.3.3.2), encoded by peg_415.
- Isopentenyldiphosphate + DMAPP → Geranyldiphosphate + PPi in the cytosol. Dimethylallyl-diphosphate:isopentenyl-diphosphate (EC 2.5.1.1), encoded by peg_878.
- Geranyldiphosphate + Isopentenyldiphosphate → Farnesyldiphosphate + PPi in the cytosol. Geranyl-diphosphate:isopentenyl-diphosphate geranyltrans-transferase (EC 2.5.1.10), encoded by peg_878.
- Farnesyldiphosphate + 8 Isopentenyldiphosphate → 8 PPi + Bactoprenyl diphosphate in the cytosol. Undecaprenyl diphosphate synthase (EC 2.5.1.31), encoded by peg_2185.

Genes: peg_415, peg_413, peg_412, peg_2185, peg_1612, peg_414, peg_878